One subsystem of Path2Models BMID000000142761, a genome-scale metabolic model of Streptococcus pyogenes MGAS1882: 4 reactions and 4 genes.
The model assigns no subsystems; reactions are grouped by the KEGG pathway of their KEGG reaction, so a group may be only a fragment of its pathway. Arrows are two-way because the pipeline did not curate directions.

1. UDP-N-acetylmuramoyl-L-alanine:D-glutamate ligase(ADP-forming), EC 6.3.2.9
   H(+) + ADP + phosphate + UDP-N-acetylmuramoyl-L-alanyl-D-glutamate(4-) <=> UDP-N-acetylmuramoyl-L-alaninate(3-) + ATP + D-glutamate  (intracellular)
   Genes: MGAS1882_1198

2. glutamate racemase, EC 5.1.1.3
   L-glutamate <=> D-glutamate  (intracellular)
   Genes: MGAS1882_0329

3. UDP-N-acetylmuramate:L-alanine ligase (ADP-forming), EC 6.3.2.8
   H(+) + UDP-N-acetylmuramoyl-L-alaninate(3-) + ADP + phosphate <=> ATP + L-alanine zwitterion + UDP-N-acetyl-alpha-D-muramate  (intracellular)
   Genes: MGAS1882_0318

4. L-Glutamine amidohydrolase, EC 1.4.1.13, 1.4.7.1, 3.5.1.2, 3.5.1.38, 4.3.3.6, 6.3.5.4, 6.3.5.5
   H2O + L-glutamine zwitterion <=> NH4(+) + L-glutamate  (intracellular)
   Genes: MGAS1882_1503

Genes: MGAS1882_0318, MGAS1882_1198, MGAS1882_0329, MGAS1882_1503

Subsystem: D-Glutamine and D-glutamate metabolism